Organism: Saccharomyces cerevisiae
Category: Metabolic

Reactions and transport:
1. Hydrogen Ion + Glycerone phosphate + NADPH => NADP + Glycerol 3-phosphate
2. (2E)-Hexadecenoyl-CoA + Glycerol 3-phosphate => Coenzyme A + 1-palmitoylglycerol 3-phosphate; enzyme: Glycerol-3-phosphate O-acyltransferase (GPT2, SCT1)
3. Palmityl-CoA + 1-palmitoylglycerol 3-phosphate => Coenzyme A + PA(15:1(9Z)/15:1(9Z)); enzyme: oleoyl-CoA: lysophosphatidate acyltransferase (LOA1, ALE1, TGL4, SLC1, TGL5)
4. Transport: PA(15:1(9Z)/15:1(9Z)) [Mitochondrial Outer Membrane] => PA(15:1(9Z)/15:1(9Z)) [Inner Membrane]; transporter: Ups1/Mdm35p heterodimer (UPS1, MDM35)
5. Transport: PA(15:1(9Z)/15:1(9Z)) [Endoplasmic Reticulum] => PA(15:1(9Z)/15:1(9Z)) [Mitochondrial Outer Membrane]; transporter: ERMES COMPLEX (MMM1, MDM12, MDM10, MDM34)
6. Cytidine triphosphate + Hydrogen Ion + PA(15:1(9Z)/15:1(9Z)) => CDP-DG(15:1(9Z)/15:1(9Z)) + Pyrophosphate; enzyme: Phosphatidate cytidylyltransferase (CDS1, TAM41); EC 2.7.7.41
7. CDP-DG(15:1(9Z)/15:1(9Z)) + Glycerol 3-phosphate => PGP(15:1(9Z)/15:1(9Z)) + Cytidine monophosphate + Hydrogen Ion; enzyme: CDP-diacylglycerol--glycerol-3-phosphate 3-phosphatidyltransferase (PGS1); EC 2.7.8.5
8. PGP(15:1(9Z)/15:1(9Z)) + Water => PG(15:1(9Z)/15:1(9Z)) + Phosphate; enzyme: Phosphatidylglycerophosphatase GEP4, mitochondrial (GEP4); EC 3.1.3.27
9. PG(15:1(9Z)/15:1(9Z)) + CDP-DG(15:1(11Z)/27:1(11Z)) => Cytidine monophosphate + Hydrogen Ion + CL(15:1(9Z)/15:1(9Z)/15:1(11Z)/27:1(11Z)); enzyme: Cardiolipin synthase (CMP-forming) (CRD1); EC 2.7.8.41
10. CL(15:1(9Z)/15:1(9Z)/15:1(11Z)/27:1(11Z)) => CL(15:1(9Z)/15:1(9Z)/15:1(11Z)/27:1(11Z)) (the change is not specified)
11. CL(15:1(9Z)/15:1(9Z)/15:1(11Z)/27:1(11Z)) => 1-MLCL(0:0/16:0/16:0/16:0); enzyme: lipase Cldp1 (CENPK1137D_3078)
12. 1-MLCL(0:0/16:0/16:0/16:0) => 2-MLCL(16:0/16:0/16:0/0:0)
13. 2-MLCL(16:0/16:0/16:0/0:0) => 2-MLCL(16:0/16:0/16:0/0:0) (the change is not specified)
14. 2-MLCL(16:0/16:0/16:0/0:0) => CL(15:1(9Z)/15:1(9Z)/15:1(11Z)/27:1(11Z)); enzyme: transacylase Taz1p (CENPK1137D_1833)

Proteins:
Glycerol-3-phosphate O-acyltransferase 2 (GPT2, P36148); Glycerol-3-phosphate O-acyltransferase 1 (SCT1, P32784); acyl-CoA:lyso-phospholipid acyltransferase (ALE1, Q08548); Probable 1-acyl-sn-glycerol-3-phosphate acyltransferase (SLC1, P33333); Lipase 4 (TGL4, P36165); Lysophosphatidic acid:oleoyl-CoA acyltransferase 1 (LOA1, Q06508); Lipase 5 (TGL5, Q12043); CDP-diacylglycerol--glycerol-3-phosphate 3-phosphatidyltransferase (PGS1, P25578); Phosphatidate cytidylyltransferase, mitochondrial (TAM41, P53230); Phosphatidylglycerophosphatase GEP4, mitochondrial (GEP4, P38812); Protein UPS1, mitochondrial (UPS1, Q05776); Mitochondrial distribution and morphology protein 34 (MDM34, P53083); Phosphatidate cytidylyltransferase (CDS1, P38221); Mitochondrial distribution and morphology protein 35 (MDM35, O60200); Maintenance of mitochondrial morphology protein 1 (MMM1, P41800); Mitochondrial distribution and morphology protein 10 (MDM10, P18409); Mitochondrial distribution and morphology protein 12 (MDM12, Q92328); Cardiolipin synthase (CMP-forming) (CRD1, Q07560); lipase Cldp1 (CENPK1137D_3078, N1P9W4); transacylase Taz1p (CENPK1137D_1833, N1NWI7)

Metabolites:
(2E)-Hexadecenoyl-CoA; 1-MLCL(0:0/16:0/16:0/16:0); 1-palmitoylglycerol 3-phosphate; 2-MLCL(16:0/16:0/16:0/0:0); CDP-DG(15:1(11Z)/27:1(11Z)); CDP-DG(15:1(9Z)/15:1(9Z)); CL(15:1(9Z)/15:1(9Z)/15:1(11Z)/27:1(11Z)); Coenzyme A; Cytidine monophosphate; Cytidine triphosphate; Glycerol 3-phosphate; Glycerone phosphate; Hydrogen Ion; NADP; NADPH; PA(15:1(9Z)/15:1(9Z)); PG(15:1(9Z)/15:1(9Z)); PGP(15:1(9Z)/15:1(9Z)); Palmityl-CoA; Phosphate; Pyrophosphate; Water

Summary:
The biosynthesis of cardiolipin (CL) begins in the endoplasmic reticulum. Glycerone phosphate interacts with an NADPH resulting in the release of NADP and glycerol 3-phosphate. Glycerol 3-phosphate reacts with glycerol-3-phosphate O-acyltransferase resulting in the release of 1-acyl-sn-glycerol 3-phosphate (lysophosphatidic acid or LysoPA). The resulting compound reacts with an acyl-CoA via lysophosphatidate acyltransferase, resulting in the release of a phosphatidic acid (PA or 1,2-diacyl-sn-glycerol 3-phosphate). Phosphatidic acid is transported to the mitochondrial outer membrane. Once in, it gets transported into the mitochondrial inner membrane. The phosphatidic acid reacts with cytidine triphosphate through a phosphatidate cytidyltransferase resulting in the release of a CDP-diacylglycerol (CDP-DG). The resulting compound reacts with a glycerol 3-phosphate through a CDP-diacylglycerol-glycerol-3-phosphate 3-phosphatidyltransferase resulting in the release of cytidine monophosphate and phosphatidylglycerophosphate (PGP). PGP reacts with phosphatidylglycerophosphatase GEP4 resulting in the release of phosphatidylglycerol (PG). PG reacts with a CDP-DG through a cardiolipin synthase resulting in the release of CL and cytidine monophosphate. Cardiolipin remodelling begins with the removal of an acyl chain to form 1-monolysocardiolipin (1-MLCL) via the lipase Cld1p. This is followed by the enzyme Taz1p transferring an acyl chain from a phospholipid (e.g. phosphatidylcholine) to reform cardiolipin.

Pathway: Cardiolipin Biosynthesis CL(15:1(9Z)/15:1(9Z)/15:1(11Z)/27:1(11Z)) (SMP0011359, PW012217)